itaconate degradation in an organism or community that the file does not name
Subsystem of B_thetaiotaomicron_VPI5482 (cumbof/muODE), a genome-scale metabolic model of an organism or community that the file does not name. It holds 4 reactions and 2 genes.

1. Succinate:CoA ligase (GDP-forming), EC 6.2.1.4
   CoA + GTP + Succinate => Phosphate + GDP + Succinyl-CoA  (cytosol)
   Genes: NC_004663_1_808 and NC_004663_1_809

2. Succinate:CoA ligase (IDP-forming), EC 6.2.1.4
   CoA + Succinate + ITP => Phosphate + Succinyl-CoA + IDP  (cytosol)
   Genes: NC_004663_1_808 and NC_004663_1_809

3. Itaconate:CoA ligase (IDP-forming), EC 6.2.1.4
   H+ + CoA + ITP + Itaconate <=> Phosphate + IDP + Itaconyl-CoA  (cytosol)
   Genes: NC_004663_1_808 and NC_004663_1_809

4. Itaconate:CoA ligase (GDP-forming), EC 6.2.1.4
   H+ + CoA + GTP + Itaconate <=> Phosphate + GDP + Itaconyl-CoA  (cytosol)
   Genes: NC_004663_1_808 and NC_004663_1_809

Genes: NC_004663_1_808, NC_004663_1_809